One subsystem of KBase model GCF_000023925.1, a genome-scale metabolic model of Kytococcus sedentarius DSM 20547: 5 reactions and 6 genes.
The model file names no subsystems; reactions are grouped by the subsystem or pathway that their identifiers have in BiGG, VMH, KEGG or MetaCyc, so a group may be only a fragment of its pathway.

reaction | equation | compartment | EC | gene rule | PMID
D-erythrose 4-phosphate:NAD+ oxidoreductase | H2O + NAD + D-Erythrose4-phosphate => NADH + 2 H+ + 4-Phosphoerythronate | cytosol | 1.2.1.72 | KSED_RS06400 | -
Pyridoxamine-5'-phosphate:oxygen oxidoreductase (deaminating) | H2O + O2 + Pyridoxamine phosphate => NH3 + Pyridoxal phosphate + H2O2 | cytosol | 1.4.3.5 | KSED_RS11760 and KSED_RS02805 | -
O-Phospho-4-hydroxy-L-threonine phospho-lyase (adding water) | H2O + 4-(Phosphonooxy)-threonine => Phosphate + 4-Hydroxy-L-threonine | cytosol | 4.2.3.1 | KSED_RS07245 | -
Pyridoxal 5-phosphate synthase | L-Glutamine + Glyceraldehyde3-phosphate + D-Ribulose5-phosphate => 3 H2O + Phosphate + Pyridoxal phosphate + L-Glutamate + H+ | cytosol | - | KSED_RS07500 or KSED_RS07505 | -
Pyridoxine 5-phosphate:oxygen oxidoreductase (deaminating) | O2 + Pyridoxine phosphate => Pyridoxal phosphate + H2O2 | cytosol | 1.4.3.5 | KSED_RS11760 and KSED_RS02805 | -

Genes: KSED_RS06400, KSED_RS11760, KSED_RS02805, KSED_RS07245, KSED_RS07500, KSED_RS07505

Subsystem: Vitamin B6 metabolism